AGORA2 Salmonella enterica subsp enterica serovar Typhimurium str STm4: Beta-alanine metabolism
Organism: Salmonella enterica subsp enterica serovar Typhimurium str STm4
9 reactions and 17 genes.

1. 1, 3-Diaminopropane:Oxygen Oxidoreductase (Deaminating)
   trimethylenediaminium + Water + O2 → beta-Aminopropion aldehyde + Hydrogen peroxide + Ammonium  (cytosol)
   Genes: WP_001094307.1

2. Beta-Aminopropion Aldehyde:NAD+ Oxidoreductase
   beta-Aminopropion aldehyde + Water + Nicotinamide adenine dinucleotide → beta-alanine + 2 proton + Nicotinamide adenine dinucleotide - reduced  (cytosol)
   Genes: WP_001097680.1 or WP_000183985.1 or B574_RS50540 or WP_000153505.1

3. beta-Alanyl-N(pai)-methyl-L-histidine hydrolase
   Anserine + Water ⇌ 3-Methylhistidine + beta-alanine  (cytosol)
   Genes: WP_000444529.1

4. N-(D-1-carboxyethyl)-beta-alanine:NAD+ oxidoreductase(beta-alanine-forming)
   beta-Alanopine + Water + Nicotinamide adenine dinucleotide ⇌ beta-alanine + proton + Nicotinamide adenine dinucleotide - reduced + Pyruvate  (cytosol)
   Genes: B574_RS38645 or WP_000624379.1

5. N-Acetyl-beta-alanine amidohydrolase
   Water + N-Acetyl-beta-alanine ⇌ Acetate + beta-alanine  (cytosol)
   Genes: WP_000271186.1 or B574_RS41340

6. Aminobutyraldehyde Dehydrogenase, EC 1.2.1.-, 1.2.1.19, 1.2.1.3
   4-Aminobutanal + Water + Nicotinamide adenine dinucleotide → 4-Aminobutanoate + 2 proton + Nicotinamide adenine dinucleotide - reduced  (cytosol)
   Genes: (B574_RS50540 or WP_000153505.1 or WP_001097680.1 or WP_000183985.1) or B574_RS42790 or (B574_RS35275 or WP_001289141.1 or WP_000799940.1)

7. 4-Aminobutyraldehyde:nad[c]+ oxidoreductase, EC 1.2.1.3
   4-Aminobutanal + Water + Nicotinamide adenine dinucleotide phosphate ⇌ 4-Aminobutanoate + 2 proton + Nicotinamide adenine dinucleotide phosphate - reduced  (cytosol)
   Genes: WP_000183985.1 or WP_001097680.1 or WP_000153505.1 or B574_RS50540

8. Aspartate 1-Decarboxylase, EC 4.1.1.11, 4.1.1.15
   L-aspartate + proton → beta-alanine + Carbon dioxide  (cytosol)
   Genes: 1218146.3.138.peg

9. beta-Alanyl-CoA cmmonia-lyase
   beta-Alanyl-CoA ⇌ proton + Ammonium + acryloyl-CoA(4-)  (cytosol)
   Genes: WP_001230051.1 or B574_RS29055